One subsystem of C_beijerinckii_791 (DriesClose/Validation-PaRMMoSaHN), a genome-scale metabolic model of an organism or community that the file does not name: 4 reactions and 8 genes.

1. L-serine ammonia-lyase, EC 4.3.1.17, 4.2.1.13
   L-Serine => Pyruvate + NH3  (cytosol)
   Genes: HFBJIN_22905 and HFBJIN_22910

2. propanoyl-CoA:phosphate propanoyltransferase, EC 2.3.1.222
   Phosphate + Propionyl-CoA <=> CoA + Propionyl phosphate  (cytosol)
   Genes: HFBJIN_06550

3. L-threonine ammonia-lyase (2-oxobutanoate-forming), EC 4.3.1.19, 4.2.1.16
   L-Threonine => NH3 + 2-Oxobutyrate  (cytosol)
   Genes: HFBJIN_08455

4. ATP:branched-chain-fatty-acid 1-phosphotransferase, EC 2.7.2.7, 2.7.2.1, 2.7.2.15, 2.7.2.14
   H+ + ATP + Isobutyrate <=> ADP + 2-Methylpropionyl phosphate  (cytosol)
   Genes: HFBJIN_01215 or HFBJIN_06555 or HFBJIN_20485 or HFBJIN_23415

Subsystem: L-threonine degradation I